Sulfur metabolism - Cobetia sp. UIB-001
KEGG pathway cobu00920
Organism: Cobetia sp. UIB-001 (Prokaryotes > Bacteria > other Gammaproteobacteria > Cobetia)
The steps and any description are KEGG's general ones. This genome's genes are matched to them by orthology.
Only part of this genome's gene assignments is listed here.
Class: Metabolism > Energy metabolism

Reactions
  Sulfate <=> Adenylyl sulfate. ATP + Sulfate <=> Diphosphate + Adenylyl sulfate (R00529, EC 2.7.7.4). Catalysed by sulfate adenylyltransferase subunit 2: cysD (HA399_05250), cysD (HA399_10620), cysD (HA399_10690).
